Lactobacillus camelliae DSM 22697 = JCM 13995 (Tjmoutinho/Lactobacillus): Anthocyanin biosynthesis
Organism: Lacticaseibacillus camelliae DSM 22697 = JCM 13995
6 reactions and 1 gene.
The model file names no subsystems; reactions are grouped by the subsystem or pathway that their identifiers have in BiGG, VMH, KEGG or MetaCyc, so a group may be only a fragment of its pathway.

1. hydroxycinnamoyl-CoA:anthocyanidin 3,5-diglucoside 5-O-glucoside-6'''-O-hydroxycinnamoyltransferase (rxn07670_c), EC 2.3.1.153
   4-Coumaroyl-CoA + Pelargonin <-> CoA + Pelargonidin 3-O-beta-D-glucoside 5-O-(6-coumaroyl-beta-D-glucoside)  (cytosol)
   Genes: 1423730_._4_._peg_._2150

2. hydroxycinnamoyl-CoA:anthocyanidin 3,5-diglucoside 5-O-glucoside-6'''-O-hydroxycinnamoyltransferase (rxn07721_c), EC 2.3.1.153
   Caffeoyl-CoA + Cyanin <-> CoA + Cyanidin 3-glucoside 5-caffeoylglucoside  (cytosol)
   Genes: 1423730_._4_._peg_._2150

3. hydroxycinnamoyl-CoA:anthocyanidin 3,5-diglucoside 5-O-glucoside-6'''-O-hydroxycinnamoyltransferase (rxn07734_c), EC 2.3.1.153
   Caffeoyl-CoA + Delphin <-> CoA + Delphinidin 3-glucoside 5-caffoyl-glucoside  (cytosol)
   Genes: 1423730_._4_._peg_._2150

4. hydroxycinnamoyl-CoA:anthocyanidin 3,5-diglucoside 5-O-glucoside-6'''-O-hydroxycinnamoyltransferase (rxn07673_c), EC 2.3.1.153
   4-Coumaroyl-CoA + Delphin <-> CoA + Delphinidin 3-O-beta-D-glucoside 5-O-(6-coumaroyl-beta-D-glucoside)  (cytosol)
   Genes: 1423730_._4_._peg_._2150

5. hydroxycinnamoyl-CoA:anthocyanidin 3,5-diglucoside 5-O-glucoside-6'''-O-hydroxycinnamoyltransferase (rxn07720_c), EC 2.3.1.153
   Caffeoyl-CoA + Pelargonin <-> CoA + Pelargonidin 3-glucoside 5-caffeoylglucoside  (cytosol)
   Genes: 1423730_._4_._peg_._2150

6. hydroxycinnamoyl-CoA:anthocyanidin 3,5-diglucoside 5-O-glucoside-6'''-O-hydroxycinnamoyltransferase (rxn07672_c), EC 2.3.1.153
   4-Coumaroyl-CoA + Cyanin <-> CoA + Cyanidin 3-O-beta-D-glucoside 5-O-(6-coumaroyl-beta-D-glucoside)  (cytosol)
   Genes: 1423730_._4_._peg_._2150